# Arginine and proline metabolism - Staphylococcus aureus subsp. aureus ST228/18412 (MRSA)
KEGG pathway sauv00330
Organism: Staphylococcus aureus subsp. aureus ST228/18412 (MRSA) (Prokaryotes > Bacteria > Bacilli > Staphylococcus)
Genes are placed on KEGG's reference pathway by orthology. The organism may not use every step.
Class: Metabolism > Amino acid metabolism

Proline metabolism (module M00972, complete in this genome)
1) L-Ornithine <=> L-Glutamate 5-semialdehyde. L-Ornithine + 2-Oxoglutarate <=> L-Glutamate 5-semialdehyde + L-Glutamate (R00667, EC 2.6.1.13). Catalysed by ornithine--oxo-acid transaminase: rocD1 (SAI7S6_1001350), rocD (SAI7S6_1006690).
2) L-Glutamate 5-semialdehyde <=> (S)-1-Pyrroline-5-carboxylate. L-Glutamate 5-semialdehyde <=> (S)-1-Pyrroline-5-carboxylate + H2O (R03314). Non-enzymatic.
3) (S)-1-Pyrroline-5-carboxylate <=> L-Proline. L-Proline + NAD+ <=> (S)-1-Pyrroline-5-carboxylate + NADH + H+ (R01248, EC 1.5.1.2). Catalysed by pyrroline-5-carboxylate reductase: proC (SAI7S6_1010930). Alternatively: L-Proline + NADP+ <=> (S)-1-Pyrroline-5-carboxylate + NADPH + H+ (R01251, EC 1.5.1.2). Catalysed by pyrroline-5-carboxylate reductase: proC.
4) L-Proline => (S)-1-Pyrroline-5-carboxylate. L-Proline + Quinone <=> (S)-1-Pyrroline-5-carboxylate + Hydroquinone (R01253, EC 1.5.5.2). Catalysed by proline dehydrogenase: SAI7S6_1012990.

Further reactions
* N4-Acetylaminobutanal => 4-Acetamidobutanoate. N4-Acetylaminobutanal + NAD+ + H2O <=> 4-Acetamidobutanoate + NADH + H+ (R05050, EC 1.2.1.3). Catalysed by aldehyde dehydrogenase (NAD+): SAI7S6_1001200, SAI7S6_1015640.
* L-Glutamate 5-semialdehyde => L-Glutamate. L-Glutamate 5-semialdehyde + NADP+ + H2O <=> L-Glutamate + NADPH + H+ (R13148, EC 1.2.1.88). Catalysed by 1-pyrroline-5-carboxylate dehydrogenase: rocA (SAI7S6_1019010).
* L-Arginine => L-Ornithine. L-Arginine + H2O <=> L-Ornithine + Urea (R00551, EC 3.5.3.1). Catalysed by arginase: arg (SAI7S6_1016000).
* N(omega)-Hydroxyarginine => Nitric oxide. 2 N(omega)-Hydroxyarginine + Reduced flavodoxin + 2 Oxygen <=> 2 L-Citrulline + 2 Nitric oxide + Oxidized flavodoxin + 2 H2O (R11713, EC 1.14.14.47). Catalysed by nitric-oxide synthase, bacterial: nos (SAI7S6_1014530).
* L-Arginine => N(omega)-Hydroxyarginine. 2 L-Arginine + 2 Reduced flavodoxin + 2 Oxygen <=> 2 N(omega)-Hydroxyarginine + 2 Oxidized flavodoxin + 2 H2O (R11712, EC 1.14.14.47). Catalysed by nitric-oxide synthase, bacterial: nos.
* 4-Aminobutyraldehyde => 4-Aminobutanoate. 4-Aminobutyraldehyde + NADP+ + H2O <=> 4-Aminobutanoate + NADPH + H+ (R01986, EC 1.2.1.3). Catalysed by aldehyde dehydrogenase (NAD+): SAI7S6_1001200, SAI7S6_1015640.
* 4-Aminobutyraldehyde => 4-Aminobutanoate. 4-Aminobutyraldehyde + NAD+ + H2O <=> 4-Aminobutanoate + NADH + H+ (R02549, EC 1.2.1.3). Catalysed by aldehyde dehydrogenase (NAD+): SAI7S6_1001200, SAI7S6_1015640.
* L-Glutamate 5-semialdehyde => L-Glutamate. L-Glutamate 5-semialdehyde + NAD+ + H2O <=> L-Glutamate + NADH + H+ (R00245, EC 1.2.1.88). Catalysed by 1-pyrroline-5-carboxylate dehydrogenase: rocA.
* (S)-1-Pyrroline-5-carboxylate => L-Glutamate. (S)-1-Pyrroline-5-carboxylate + NAD+ + 2 H2O <=> L-Glutamate + NADH + H+ (R00707, EC 1.2.1.88). Catalysed by 1-pyrroline-5-carboxylate dehydrogenase: rocA.
* L-1-Pyrroline-3-hydroxy-5-carboxylate => Hydroxyproline. Hydroxyproline + NAD+ <=> L-1-Pyrroline-3-hydroxy-5-carboxylate + NADH + H+ (R03291, EC 1.5.1.2). Catalysed by pyrroline-5-carboxylate reductase: proC.
* L-1-Pyrroline-3-hydroxy-5-carboxylate => Hydroxyproline. Hydroxyproline + NADP+ <=> L-1-Pyrroline-3-hydroxy-5-carboxylate + NADPH + H+ (R03293, EC 1.5.1.2). Catalysed by pyrroline-5-carboxylate reductase: proC.
* L-4-Hydroxyglutamate semialdehyde => L-erythro-4-Hydroxyglutamate. L-erythro-4-Hydroxyglutamate + NADH + H+ <=> L-4-Hydroxyglutamate semialdehyde + NAD+ + H2O (R05051, EC 1.2.1.88). Catalysed by 1-pyrroline-5-carboxylate dehydrogenase: rocA.
* L-erythro-4-Hydroxyglutamate => (4R)-4-Hydroxy-2-oxoglutarate. D-Aspartate + (4R)-4-Hydroxy-2-oxoglutarate <=> Oxaloacetate + L-erythro-4-Hydroxyglutamate (R05053, EC 2.6.1.21). Catalysed by D-alanine transaminase: dat (SAI7S6_1012870).
* L-1-Pyrroline-3-hydroxy-5-carboxylate => L-erythro-4-Hydroxyglutamate. L-1-Pyrroline-3-hydroxy-5-carboxylate + NAD+ + 2 H2O <=> L-erythro-4-Hydroxyglutamate + NADH + H+ (R04444, EC 1.2.1.88). Catalysed by 1-pyrroline-5-carboxylate dehydrogenase: rocA.
* L-1-Pyrroline-3-hydroxy-5-carboxylate => L-erythro-4-Hydroxyglutamate. L-1-Pyrroline-3-hydroxy-5-carboxylate + NADP+ + 2 H2O <=> L-erythro-4-Hydroxyglutamate + NADPH + H+ (R04445, EC 1.2.1.88). Catalysed by 1-pyrroline-5-carboxylate dehydrogenase: rocA.

Modules complete in this genome
* Proline degradation, proline => glutamate (M00970)
* Proline metabolism (M00972)
